Pathway: Microbial metabolism in diverse environments - Burkholderia cenocepacia DDS 22E-1 (part 1 of 4)
KEGG pathway bcen01120
Organism: Burkholderia cenocepacia DDS 22E-1 (Prokaryotes > Bacteria > Betaproteobacteria > Burkholderia)
Projected from a reference pathway through KEGG orthologs, so not all of it need apply to this organism.
Class: Pathway map

[Catechol meta-cleavage, catechol => acetyl-CoA / 4-methylcatechol => propanoyl-CoA (module M00569, complete in this genome)]
1) Catechol <=> 2-Hydroxymuconate semialdehyde. Catechol + Oxygen <=> 2-Hydroxymuconate semialdehyde (R00816, EC 1.13.11.2). Catalysed by catechol 2,3-dioxygenase: DM39_4837.
2) 2-Hydroxymuconate semialdehyde <=> 2-Hydroxymuconate. 2-Hydroxymuconate semialdehyde + NAD+ + H2O <=> 2-Hydroxymuconate + NADH + H+ (R02762, EC 1.2.1.85). Catalysed by aminomuconate-semialdehyde/2-hydroxymuconate-6-semialdehyde dehydrogenase: DM39_4835.
3) 2-Hydroxymuconate <=> gamma-Oxalocrotonate (R03966, EC 5.3.2.6). Catalysed by 4-oxalocrotonate tautomerase: DM39_4295, dmpI (DM39_4511), xylH (DM39_4830), dmpI (DM39_5987).
4) gamma-Oxalocrotonate <=> 2-Hydroxy-2,4-pentadienoate. gamma-Oxalocrotonate <=> 2-Hydroxy-2,4-pentadienoate + CO2 (R02602, EC 4.1.1.77). Catalysed by 2-oxo-3-hexenedioate decarboxylase: dmpH (DM39_4831).
Alternative to steps 2-4: 2-Hydroxymuconate semialdehyde <=> 2-Hydroxy-2,4-pentadienoate. 2-Hydroxy-2,4-pentadienoate + Formate <=> 2-Hydroxymuconate semialdehyde + H2O (R02604, EC 3.7.1.9). Catalysed by 2-hydroxymuconate-semialdehyde hydrolase: xylF (DM39_4829).
5) 2-Hydroxy-2,4-pentadienoate <=> 4-Hydroxy-2-oxopentanoate. 2-Hydroxy-2,4-pentadienoate + H2O <=> 4-Hydroxy-2-oxopentanoate (R02601, EC 4.2.1.80). Catalysed by 2-keto-4-pentenoate hydratase: mhpD (DM39_1993), mhpD (DM39_4968); 2-oxopent-4-enoate/cis-2-oxohex-4-enoate hydratase: dmpE (DM39_3383), dmpE (DM39_4834).
6) 4-Hydroxy-2-oxopentanoate <=> Pyruvate + Acetaldehyde. Acetaldehyde + Pyruvate <=> 4-Hydroxy-2-oxopentanoate (R00750, EC 4.1.3.39). Catalysed by 4-hydroxy 2-oxovalerate aldolase: dmpG (DM39_1991), dmpG (DM39_4966); 4-hydroxy-2-oxovalerate/4-hydroxy-2-oxohexanoate aldolase: dmpG (DM39_3381), dmpG (DM39_4832).
7) Acetaldehyde <=> Acetyl-CoA. Acetaldehyde + CoA + NAD+ <=> Acetyl-CoA + NADH + H+ (R00228, EC 1.2.1.10). Catalysed by acetaldehyde dehydrogenase: DM39_1992, DM39_4967; acetaldehyde/propanal dehydrogenase: DM39_3382, DM39_4833.
8) New starting compound: 4-Methylcatechol <=> 2-Hydroxy-5-methyl-cis,cis-muconic semialdehyde. 4-Methylcatechol + Oxygen <=> 2-Hydroxy-5-methyl-cis,cis-muconic semialdehyde (R05295, EC 1.13.11.2). Catalysed by catechol 2,3-dioxygenase: DM39_4837.
9) 2-Hydroxy-5-methyl-cis,cis-muconic semialdehyde <=> 2-Hydroxy-5-methyl-cis,cis-muconate. 2-Hydroxy-5-methyl-cis,cis-muconic semialdehyde + NAD+ + H2O <=> 2-Hydroxy-5-methyl-cis,cis-muconate + NADH + H+ (R05353, EC 1.2.1.85). Catalysed by aminomuconate-semialdehyde/2-hydroxymuconate-6-semialdehyde dehydrogenase: DM39_4835.
10) 2-Hydroxy-5-methyl-cis,cis-muconate <=> 2-Oxo-5-methyl-cis-muconate (R05389, EC 5.3.2.6). Catalysed by 4-oxalocrotonate tautomerase: DM39_4295, dmpI, xylH.
11) 2-Oxo-5-methyl-cis-muconate <=> 2-Hydroxy-cis-hex-2,4-dienoate. 2-Oxo-5-methyl-cis-muconate <=> 2-Hydroxy-cis-hex-2,4-dienoate + CO2 (R05374, EC 4.1.1.77). Catalysed by 2-oxo-3-hexenedioate decarboxylase: dmpH.
Alternative to steps 9-11: 2-Hydroxy-5-methyl-cis,cis-muconic semialdehyde <=> 2-Hydroxy-cis-hex-2,4-dienoate. 2-Hydroxy-5-methyl-cis,cis-muconic semialdehyde + H2O <=> Formate + 2-Hydroxy-cis-hex-2,4-dienoate (R05865, EC 3.7.1.9). Catalysed by 2-hydroxymuconate-semialdehyde hydrolase: xylF.
12) 2-Hydroxy-cis-hex-2,4-dienoate <=> 4-Hydroxy-2-oxohexanoic acid. 2-Hydroxy-cis-hex-2,4-dienoate + H2O <=> 4-Hydroxy-2-oxohexanoic acid (R05864, EC 4.2.1.132). Catalysed by 2-oxopent-4-enoate/cis-2-oxohex-4-enoate hydratase: dmpE.
13) 4-Hydroxy-2-oxohexanoic acid <=> Pyruvate + Propanal. Propanal + Pyruvate <=> 4-Hydroxy-2-oxohexanoic acid (R05298, EC 4.1.3.43). Catalysed by 4-hydroxy-2-oxovalerate/4-hydroxy-2-oxohexanoate aldolase: dmpG.
14) Propanal <=> Propanoyl-CoA. Propanal + NAD+ + CoA <=> Propanoyl-CoA + NADH + H+ (R09097, EC 1.2.1.87). Catalysed by acetaldehyde/propanal dehydrogenase: DM39_3382, DM39_4833.

[Pentose phosphate pathway (Pentose phosphate cycle) (module M00004, complete in this genome)]
1) beta-D-Glucose 6-phosphate <=> D-Glucono-1,5-lactone 6-phosphate. beta-D-Glucose 6-phosphate + NADP+ <=> D-Glucono-1,5-lactone 6-phosphate + NADPH + H+ (R02736, EC 1.1.1.363, 1.1.1.49). Catalysed by glucose-6-phosphate 1-dehydrogenase: zwf (DM39_5258), zwf (DM39_792). Alternatively: beta-D-Glucose 6-phosphate + NAD+ <=> D-Glucono-1,5-lactone 6-phosphate + NADH + H+ (R10907, EC 1.1.1.363). Catalysed by glucose-6-phosphate 1-dehydrogenase: zwf.
2) D-Glucono-1,5-lactone 6-phosphate <=> 6-Phospho-D-gluconate. D-Glucono-1,5-lactone 6-phosphate + H2O <=> 6-Phospho-D-gluconate (R02035, EC 3.1.1.31). Catalysed by 6-phosphogluconolactonase: pgl (DM39_791); 6-phosphogluconolactonase: DM39_2271, DM39_2433, DM39_6304.
3) 6-Phospho-D-gluconate <=> D-Ribulose 5-phosphate. 6-Phospho-D-gluconate + NADP+ <=> D-Ribulose 5-phosphate + CO2 + NADPH + H+ (R01528, EC 1.1.1.44). Catalysed by 6-phosphogluconate dehydrogenase: gnd (DM39_4015). Alternatively: 6-Phospho-D-gluconate + NAD+ <=> D-Ribulose 5-phosphate + CO2 + NADH + H+ (R10221, EC 1.1.1.343). Catalysed by 6-phosphogluconate dehydrogenase: gnd.
4) D-Ribulose 5-phosphate <=> D-Xylulose 5-phosphate (R01529, EC 5.1.3.1). Catalysed by ribulose-phosphate 3-epimerase: rpe (DM39_344).
5) From the product of step 3: D-Ribulose 5-phosphate <=> D-Ribose 5-phosphate. D-Ribose 5-phosphate <=> D-Ribulose 5-phosphate (R01056, EC 5.3.1.6). Catalysed by ribose 5-phosphate isomerase A: rpiA (DM39_1452).
6) D-Ribose 5-phosphate + D-Xylulose 5-phosphate <=> Sedoheptulose 7-phosphate + D-Glyceraldehyde 3-phosphate. Sedoheptulose 7-phosphate + D-Glyceraldehyde 3-phosphate <=> D-Ribose 5-phosphate + D-Xylulose 5-phosphate (R01641, EC 2.2.1.1). Catalysed by transketolase: tkt (DM39_449), DM39_6758, DM39_6759.
7) Sedoheptulose 7-phosphate + D-Glyceraldehyde 3-phosphate <=> D-Erythrose 4-phosphate + D-Fructose 6-phosphate (R08575, EC 2.2.1.2). Catalysed by transaldolase: tal (DM39_2446).
8) D-Erythrose 4-phosphate + D-Xylulose 5-phosphate <=> D-Fructose 6-phosphate + D-Glyceraldehyde 3-phosphate. D-Fructose 6-phosphate + D-Glyceraldehyde 3-phosphate <=> D-Erythrose 4-phosphate + D-Xylulose 5-phosphate (R01067, EC 2.2.1.1). Catalysed by transketolase: tkt, DM39_6758, DM39_6759.
9) D-Fructose 6-phosphate <=> alpha-D-Glucose 6-phosphate. alpha-D-Glucose 6-phosphate <=> D-Fructose 6-phosphate (R13199, EC 5.3.1.9). Catalysed by glucose-6-phosphate isomerase: DM39_1883.
10) alpha-D-Glucose 6-phosphate <=> beta-D-Glucose 6-phosphate (R02739, EC 5.3.1.9). Catalysed by glucose-6-phosphate isomerase: DM39_1883.

[Benzoate degradation, benzoate => catechol / methylbenzoate => methylcatechol (module M00551, complete in this genome)]
1) Benzoate <=> (1R,6S)-1,6-Dihydroxycyclohexa-2,4-diene-1-carboxylate. Benzoate + NADH + H+ + Oxygen <=> (1R,6S)-1,6-Dihydroxycyclohexa-2,4-diene-1-carboxylate + NAD+ (R05621, EC 1.14.12.10). Catalysed by benzoate/toluate 1,2-dioxygenase subunit alpha: cbdA (DM39_5091); benzoate/toluate 1,2-dioxygenase subunit beta: benB (DM39_5092); benzoate/toluate 1,2-dioxygenase reductase component: DM39_5093.
2) (1R,6S)-1,6-Dihydroxycyclohexa-2,4-diene-1-carboxylate <=> Catechol. (1R,6S)-1,6-Dihydroxycyclohexa-2,4-diene-1-carboxylate + NAD+ <=> Catechol + NADH + CO2 + H+ (R00813, EC 1.3.1.25). Catalysed by dihydroxycyclohexadiene carboxylate dehydrogenase: DM39_5094.
3) New starting compound: Toluate <=> cis-1,2-Dihydroxy-4-methylcyclohexa-3,5-diene-1-carboxylate. Toluate + Oxygen + NADH + H+ <=> cis-1,2-Dihydroxy-4-methylcyclohexa-3,5-diene-1-carboxylate + NAD+ (R05290, EC 1.14.12.-). Catalysed by benzoate/toluate 1,2-dioxygenase subunit alpha: cbdA; benzoate/toluate 1,2-dioxygenase subunit beta: benB; benzoate/toluate 1,2-dioxygenase reductase component: DM39_5093.
4) cis-1,2-Dihydroxy-4-methylcyclohexa-3,5-diene-1-carboxylate <=> 4-Methylcatechol. cis-1,2-Dihydroxy-4-methylcyclohexa-3,5-diene-1-carboxylate + NAD+ <=> 4-Methylcatechol + CO2 + NADH + H+ (R05292, EC 1.3.1.67). Catalysed by dihydroxycyclohexadiene carboxylate dehydrogenase: DM39_5094.
5) New starting compound: o-Toluate <=> 1,2-Dihydroxy-6-methylcyclohexa-3,5-dienecarboxylate. o-Toluate + Oxygen + NADH + H+ <=> 1,2-Dihydroxy-6-methylcyclohexa-3,5-dienecarboxylate + NAD+ (R05428, EC 1.14.12.-). Catalysed by benzoate/toluate 1,2-dioxygenase subunit alpha: cbdA; benzoate/toluate 1,2-dioxygenase subunit beta: benB; benzoate/toluate 1,2-dioxygenase reductase component: DM39_5093.
6) 1,2-Dihydroxy-6-methylcyclohexa-3,5-dienecarboxylate <=> 2,3-Dihydroxytoluene. 1,2-Dihydroxy-6-methylcyclohexa-3,5-dienecarboxylate + NAD+ <=> 2,3-Dihydroxytoluene + NADH + CO2 + H+ (R05314, EC 1.3.1.68). Catalysed by dihydroxycyclohexadiene carboxylate dehydrogenase: DM39_5094.
7) New starting compound: m-Methylbenzoate <=> 1,6-Dihydroxy-5-methylcyclohexa-2,4-dienecarboxylate. m-Methylbenzoate + NADH + Oxygen + H+ <=> 1,6-Dihydroxy-5-methylcyclohexa-2,4-dienecarboxylate + NAD+ (R05665, EC 1.14.12.-). Catalysed by benzoate/toluate 1,2-dioxygenase subunit alpha: cbdA; benzoate/toluate 1,2-dioxygenase subunit beta: benB; benzoate/toluate 1,2-dioxygenase reductase component: DM39_5093.
8) 1,6-Dihydroxy-5-methylcyclohexa-2,4-dienecarboxylate <=> 2,3-Dihydroxytoluene. 1,6-Dihydroxy-5-methylcyclohexa-2,4-dienecarboxylate + NAD+ <=> 2,3-Dihydroxytoluene + CO2 + NADH + H+ (R05309, EC 1.3.1.-). Catalysed by dihydroxycyclohexadiene carboxylate dehydrogenase: DM39_5094.

[Methylcitrate cycle (module M00982, complete in this genome)]
1) Oxaloacetate + Propanoyl-CoA <=> 2-Methylcitrate. 2-Methylcitrate + CoA <=> Propanoyl-CoA + Oxaloacetate + H2O (R00931, EC 2.3.3.5). Catalysed by 2-methylcitrate synthase: DM39_5179.
2) 2-Methylcitrate <=> 2-Methyl-trans-aconitate. 2-Methylcitrate <=> 2-Methyl-trans-aconitate + H2O (R11263, EC 4.2.1.117). Catalysed by 2-methylcitrate dehydratase (2-methyl-trans-aconitate forming): acnD (DM39_5180).
3) 2-Methyl-trans-aconitate <=> (Z)-But-2-ene-1,2,3-tricarboxylate (R11264, EC 5.3.3.-). Catalysed by 2-methylaconitate isomerase: prpF (DM39_5181).
Alternative to steps 2-3: 2-Methylcitrate <=> (Z)-But-2-ene-1,2,3-tricarboxylate. 2-Methylcitrate <=> (Z)-But-2-ene-1,2,3-tricarboxylate + H2O (R04424, EC 4.2.1.79). Catalysed by 2-methylcitrate dehydratase: prpD (DM39_3994).
4) (Z)-But-2-ene-1,2,3-tricarboxylate <=> (2S,3R)-3-Hydroxybutane-1,2,3-tricarboxylate. (2S,3R)-3-Hydroxybutane-1,2,3-tricarboxylate <=> (Z)-But-2-ene-1,2,3-tricarboxylate + H2O (R04425, EC 4.2.1.99). Catalysed by aconitate hydratase 2 / 2-methylisocitrate dehydratase: acnB (DM39_3395); aconitate hydratase A / 2-methylisocitrate dehydratase: acnA (DM39_3995).
5) (2S,3R)-3-Hydroxybutane-1,2,3-tricarboxylate <=> Succinate. (2S,3R)-3-Hydroxybutane-1,2,3-tricarboxylate <=> Pyruvate + Succinate (R00409, EC 4.1.3.30). Catalysed by isocitrate/methylisocitrate lyase: aceA (DM39_2110), DM39_783; methylisocitrate lyase: prpB (DM39_5178).
6) Succinate <=> Fumarate. Quinone + Succinate <=> Hydroquinone + Fumarate (R02164, EC 1.3.5.1). Catalysed by succinate dehydrogenase flavoprotein subunit: sdhA (DM39_3987); succinate dehydrogenase iron-sulfur subunit: DM39_3986, DM39_7069; succinate dehydrogenase cytochrome b subunit: sdhC (DM39_3989); succinate dehydrogenase membrane anchor subunit: sdhD (DM39_3988).
7) Fumarate <=> (S)-Malate. (S)-Malate <=> Fumarate + H2O (R01082, EC 4.2.1.2). Catalysed by fumarate hydratase, class I: DM39_2288; fumarate hydratase, class II: fumC (DM39_927).
8) (S)-Malate <=> Oxaloacetate. (S)-Malate + NAD+ <=> Oxaloacetate + NADH + H+ (R00342, EC 1.1.1.37). Catalysed by malate dehydrogenase: mdh (DM39_3991). Alternatively: (S)-Malate + Quinone <=> Oxaloacetate + Hydroquinone (R00361, EC 1.1.5.4). Catalysed by malate dehydrogenase (quinone): mqo (DM39_4823).

[Nicotinate degradation, nicotinate => fumarate (module M00622, complete in this genome)]
1) Nicotinate <=> 6-Hydroxynicotinate. Nicotinate + H2O + 2 Ferricytochrome <=> 6-Hydroxynicotinate + 2 Ferrocytochrome + 2 H+ (R09473, EC 1.17.2.1). Catalysed by nicotinate dehydrogenase subunit A: DM39_3875; nicotinate dehydrogenase subunit B: DM39_3874, DM39_3881.
2) 6-Hydroxynicotinate <=> 2,5-Dihydroxypyridine. 6-Hydroxynicotinate + NADH + Oxygen + H+ <=> 2,5-Dihydroxypyridine + NAD+ + CO2 + H2O (R08764, EC 1.14.13.114). Catalysed by 6-hydroxynicotinate 3-monooxygenase: DM39_3876.
3) 2,5-Dihydroxypyridine <=> N-Formylmaleamic acid. 2,5-Dihydroxypyridine + Oxygen <=> N-Formylmaleamic acid (R09125, EC 1.13.11.9). Catalysed by 2,5-dihydroxypyridine 5,6-dioxygenase: DM39_3879.
4) N-Formylmaleamic acid <=> Maleamate. N-Formylmaleamic acid + H2O <=> Maleamate + Formate (R09126, EC 3.5.1.106). Catalysed by N-formylmaleamate deformylase: DM39_3878.
5) Maleamate <=> Maleic acid. Maleic acid + Ammonia <=> Maleamate + H2O (R03540, EC 3.5.1.107). Catalysed by maleamate amidohydrolase: DM39_3880.
6) Maleic acid <=> Fumarate (R01087, EC 5.2.1.1). Catalysed by maleate isomerase: DM39_3877, DM39_4153, DM39_5064, DM39_6462.

[Homoprotocatechuate degradation, homoprotocatechuate => 2-oxohept-3-enedioate (module M00533, complete in this genome)]
1) 3,4-Dihydroxyphenylacetate <=> 2-Hydroxy-5-carboxymethylmuconate semialdehyde. 3,4-Dihydroxyphenylacetate + Oxygen <=> 2-Hydroxy-5-carboxymethylmuconate semialdehyde (R03303, EC 1.13.11.15). Catalysed by 3,4-dihydroxyphenylacetate 2,3-dioxygenase: hpaD (DM39_3636).
2) 2-Hydroxy-5-carboxymethylmuconate semialdehyde <=> 5-Carboxymethyl-2-hydroxymuconate. 2-Hydroxy-5-carboxymethylmuconate semialdehyde + NAD+ + H2O <=> 5-Carboxymethyl-2-hydroxymuconate + NADH + H+ (R04418, EC 1.2.1.60). Catalysed by 5-carboxymethyl-2-hydroxymuconic-semialdehyde dehydrogenase: hpaE (DM39_3637).
3) 5-Carboxymethyl-2-hydroxymuconate <=> 5-Carboxy-2-oxohept-3-enedioate (R04379, EC 5.3.3.10). Catalysed by 5-carboxymethyl-2-hydroxymuconate isomerase: DM39_3635.
4) 5-Carboxy-2-oxohept-3-enedioate <=> 2-Hydroxyhepta-2,4-dienedioate. 5-Carboxy-2-oxohept-3-enedioate <=> 2-Hydroxyhepta-2,4-dienedioate + CO2 (R04380, EC 4.1.1.68). Catalysed by 5-oxopent-3-ene-1,2,5-tricarboxylate decarboxylase / 2-hydroxyhepta-2,4-diene-1,7-dioate isomerase: hpaG (DM39_3638), hpaG (DM39_3639).
5) 2-Hydroxyhepta-2,4-dienedioate <=> 2-Oxohept-3-enedioate. 2-Oxohept-3-enedioate <=> 2-Hydroxyhepta-2,4-dienedioate (R04134, EC 5.3.3.-). Catalysed by 5-oxopent-3-ene-1,2,5-tricarboxylate decarboxylase / 2-hydroxyhepta-2,4-diene-1,7-dioate isomerase: hpaG.

[Entner-Doudoroff pathway, glucose-6P => glyceraldehyde-3P + pyruvate (module M00008, complete in this genome)]
1) beta-D-Glucose 6-phosphate <=> D-Glucono-1,5-lactone 6-phosphate. Reaction R02736 (zwf), as in step 1 of module M00004.
2) D-Glucono-1,5-lactone 6-phosphate <=> 6-Phospho-D-gluconate. Reaction R02035 (pgl, DM39_2271, DM39_2433, DM39_6304), as in step 2 of module M00004.
3) 6-Phospho-D-gluconate <=> 2-Dehydro-3-deoxy-6-phospho-D-gluconate. 6-Phospho-D-gluconate <=> 2-Dehydro-3-deoxy-6-phospho-D-gluconate + H2O (R02036, EC 4.2.1.12). Catalysed by phosphogluconate dehydratase: edd (DM39_468).
4) 2-Dehydro-3-deoxy-6-phospho-D-gluconate <=> D-Glyceraldehyde 3-phosphate + Pyruvate (R05605, EC 4.1.2.14). Catalysed by 2-dehydro-3-deoxyphosphogluconate aldolase / (4S)-4-hydroxy-2-oxoglutarate aldolase: eda (DM39_469).

[Assimilatory sulfate reduction, sulfate => H2S (module M00176, complete in this genome)]
1) Sulfate <=> Adenylyl sulfate. ATP + Sulfate <=> Diphosphate + Adenylyl sulfate (R00529, EC 2.7.7.4). Catalysed by bifunctional enzyme CysN/CysC: cysC (DM39_2268); sulfate adenylyltransferase subunit 1: cysN (DM39_2559); sulfate adenylyltransferase subunit 2: cysD (DM39_2267), cysD (DM39_2560).
2) Adenylyl sulfate <=> 3'-Phosphoadenylyl sulfate. ATP + Adenylyl sulfate <=> ADP + 3'-Phosphoadenylyl sulfate (R00509, EC 2.7.1.25). Catalysed by adenylylsulfate kinase: cysC (DM39_2243), cysC (DM39_7165); bifunctional enzyme CysN/CysC: cysC.
3) 3'-Phosphoadenylyl sulfate <=> Sulfite. Thioredoxin + 3'-Phosphoadenylyl sulfate <=> Thioredoxin disulfide + Sulfite + Adenosine 3',5'-bisphosphate (R02021, EC 1.8.4.8). Catalysed by phosphoadenosine phosphosulfate reductase: DM39_2561.
4) Sulfite <=> Hydrogen sulfide. Hydrogen sulfide + 3 NADP+ + 3 H2O <=> Sulfite + 3 NADPH + 3 H+ (R00858, EC 1.8.1.2). Catalysed by sulfite reductase (NADPH) flavoprotein alpha-component: DM39_6161; sulfite reductase (NADPH) hemoprotein beta-component: DM39_2563, DM39_6171.

[Catechol ortho-cleavage, catechol => 3-oxoadipate (module M00568, complete in this genome)]
1) Catechol <=> cis,cis-Muconate. Catechol + Oxygen <=> cis,cis-Muconate (R00817, EC 1.13.11.1). Catalysed by catechol 1,2-dioxygenase: catA (DM39_4375), catA (DM39_5090).
2) cis,cis-Muconate <=> (S)-5-Oxo-2,5-dihydrofuran-2-acetate (R06989, EC 5.5.1.1). Catalysed by muconate cycloisomerase: DM39_4374, catB (DM39_5088).
3) (S)-5-Oxo-2,5-dihydrofuran-2-acetate <=> 2-Oxo-2,3-dihydrofuran-5-acetate (R06990, EC 5.3.3.4). Catalysed by muconolactone D-isomerase: catC (DM39_4376), catC (DM39_5089).
4) 2-Oxo-2,3-dihydrofuran-5-acetate <=> 3-Oxoadipate. 2-Oxo-2,3-dihydrofuran-5-acetate + H2O <=> 3-Oxoadipate (R02991, EC 3.1.1.24). Catalysed by 3-oxoadipate enol-lactonase: pcaD (DM39_4939).

[Ectoine degradation, ectoine => aspartate (module M00919, complete in this genome)]
1) Ectoine <=> N(alpha)-Acetyl-L-2,4-diaminobutyrate. Ectoine + H2O <=> N(alpha)-Acetyl-L-2,4-diaminobutyrate (R09800, EC 3.5.4.44). Catalysed by ectoine hydrolase: eutD (DM39_6671).
2) N(alpha)-Acetyl-L-2,4-diaminobutyrate <=> L-2,4-Diaminobutanoate. N(alpha)-Acetyl-L-2,4-diaminobutyrate + H2O <=> L-2,4-Diaminobutanoate + Acetate (R09801, EC 3.5.1.125). Catalysed by N2-acetyl-L-2,4-diaminobutanoate deacetylase: eutE (DM39_6670).
3) L-2,4-Diaminobutanoate <=> L-Aspartate 4-semialdehyde. L-Glutamate + L-Aspartate 4-semialdehyde <=> 2-Oxoglutarate + L-2,4-Diaminobutanoate (R06977, EC 2.6.1.76). Catalysed by L-2,4-diaminobutyrate transaminase: DM39_6667.
4) L-Aspartate 4-semialdehyde <=> L-Aspartate. L-Aspartate 4-semialdehyde + NAD+ + H2O <=> L-Aspartate + NADH + H+ (R09805, EC 1.2.1.-). Catalysed by aspartate-semialdehyde dehydrogenase: DM39_6668.

[Dissimilatory nitrate reduction, nitrate => ammonia (module M00530, complete in this genome)]
1) Nitrate <=> Nitrite. Nitrite + Acceptor + H2O <=> Nitrate + Reduced acceptor (R00798, EC 1.7.99.-). Catalysed by nitrate reductase / nitrite oxidoreductase, alpha subunit: DM39_6937; nitrate reductase / nitrite oxidoreductase, beta subunit: narH (DM39_6938); nitrate reductase gamma subunit: narI (DM39_6940). Alternatively: Nitrate + Hydroquinone <=> Nitrite + Quinone + H2O (R09497, EC 1.7.5.1). Catalysed by nitrate reductase / nitrite oxidoreductase, alpha subunit: DM39_6937; nitrate reductase / nitrite oxidoreductase, beta subunit: narH; nitrate reductase gamma subunit: narI.
2) Nitrite <=> Ammonia. Ammonia + 3 NAD+ + 2 H2O <=> Nitrite + 3 NADH + 3 H+ (R00787, EC 1.7.1.15). Catalysed by nitrite reductase (NADH) large subunit: nirB (DM39_6159); nitrite reductase (NADH) small subunit: nirD (DM39_6160).

[Benzene degradation, benzene => catechol (module M00548, complete in this genome)]
1) Benzene <=> Phenol. Benzene + Oxygen + NADH + H+ <=> Phenol + NAD+ + H2O (R10042, EC 1.14.13.244). Catalysed by phenol/toluene 2-monooxygenase (NADH) P3/A3: phN (DM39_4841); phenol/toluene 2-monooxygenase (NADH) P1/A1: mphL (DM39_4843); phenol/toluene 2-monooxygenase (NADH) P2/A2: dmpM (DM39_4842); phenol/toluene 2-monooxygenase (NADH) P4/A4: phO (DM39_4840); phenol/toluene 2-monooxygenase (NADH) P5/A5: dmpP (DM39_4839); phenol/toluene 2-monooxygenase (NADH) P0/A0: DM39_4844.
2) Phenol <=> Catechol. Phenol + Oxygen + NADH + H+ <=> Catechol + NAD+ + H2O (R10043, EC 1.14.13.244). Catalysed by phenol/toluene 2-monooxygenase (NADH) P3/A3: phN; phenol/toluene 2-monooxygenase (NADH) P1/A1: mphL; phenol/toluene 2-monooxygenase (NADH) P2/A2: dmpM; phenol/toluene 2-monooxygenase (NADH) P4/A4: phO; phenol/toluene 2-monooxygenase (NADH) P5/A5: dmpP; phenol/toluene 2-monooxygenase (NADH) P0/A0: DM39_4844.

[Anthranilate degradation, anthranilate => catechol (module M00637, complete in this genome)]
1) Anthranilate <=> Catechol. Anthranilate + Oxygen + NADH + H+ <=> Catechol + Ammonia + CO2 + NAD+ (R00823, EC 1.14.12.1). Catalysed by anthranilate 1,2-dioxygenase large subunit: DM39_4371, DM39_6336; anthranilate 1,2-dioxygenase small subunit: DM39_4370, DM39_6335; anthranilate 1,2-dioxygenase ferredoxin component: DM39_4369; anthranilate 1,2-dioxygenase ferredoxin reductase component: DM39_4368. Alternatively: Anthranilate + Oxygen + NADPH + H+ <=> Catechol + Ammonia + CO2 + NADP+ (R00825, EC 1.14.12.1). Catalysed by anthranilate 1,2-dioxygenase large subunit: DM39_4371, DM39_6336; anthranilate 1,2-dioxygenase small subunit: DM39_4370, DM39_6335; anthranilate 1,2-dioxygenase ferredoxin component: DM39_4369; anthranilate 1,2-dioxygenase ferredoxin reductase component: DM39_4368.

[Reductive pentose phosphate cycle (Calvin cycle) (module M00165, partly present)]
1) CO2 + D-Ribulose 1,5-bisphosphate <=> 3-Phospho-D-glycerate. Reaction R00024. No gene is listed for this step.
2) 3-Phospho-D-glycerate <=> 3-Phospho-D-glyceroyl phosphate. ATP + 3-Phospho-D-glycerate <=> ADP + 3-Phospho-D-glyceroyl phosphate (R01512, EC 2.7.2.3). Catalysed by phosphoglycerate kinase: DM39_2712.
3) 3-Phospho-D-glyceroyl phosphate <=> D-Glyceraldehyde 3-phosphate. D-Glyceraldehyde 3-phosphate + Orthophosphate + NAD+ <=> 3-Phospho-D-glyceroyl phosphate + NADH + H+ (R01061, EC 1.2.1.12). Catalysed by glyceraldehyde 3-phosphate dehydrogenase (phosphorylating): gap (DM39_450).
4) D-Glyceraldehyde 3-phosphate <=> Glycerone phosphate (R01015, EC 5.3.1.1). Catalysed by triosephosphate isomerase (TIM): tpiA (DM39_2352).
5) D-Glyceraldehyde 3-phosphate + Glycerone phosphate <=> D-Fructose 1,6-bisphosphate. D-Fructose 1,6-bisphosphate <=> Glycerone phosphate + D-Glyceraldehyde 3-phosphate (R01068, EC 4.1.2.13). Catalysed by fructose-bisphosphate aldolase, class II: fba (DM39_2710).
6) D-Fructose 1,6-bisphosphate <=> D-Fructose 6-phosphate. D-Fructose 1,6-bisphosphate + H2O <=> D-Fructose 6-phosphate + Orthophosphate (R00762, EC 3.1.3.11). Catalysed by fructose-1,6-bisphosphatase I: DM39_849.
7) D-Fructose 6-phosphate + D-Glyceraldehyde 3-phosphate <=> D-Erythrose 4-phosphate + D-Xylulose 5-phosphate. Reaction R01067 (tkt, DM39_6758, DM39_6759), as in step 8 of module M00004.
8) D-Erythrose 4-phosphate + Glycerone phosphate <=> Sedoheptulose 1,7-bisphosphate. Sedoheptulose 1,7-bisphosphate <=> Glycerone phosphate + D-Erythrose 4-phosphate (R01829, EC 4.1.2.13). Catalysed by fructose-bisphosphate aldolase, class II: fba.
9) From the product of step 7: D-Erythrose 4-phosphate + D-Fructose 6-phosphate <=> Sedoheptulose 7-phosphate + D-Glyceraldehyde 3-phosphate. Reaction R08575 (tal), as in step 7 of module M00004.
10) From the product of step 8: Sedoheptulose 1,7-bisphosphate <=> Sedoheptulose 7-phosphate. Reaction R01845. No gene is listed for this step.
11) Sedoheptulose 7-phosphate + D-Glyceraldehyde 3-phosphate <=> D-Ribose 5-phosphate + D-Xylulose 5-phosphate. Reaction R01641 (tkt, DM39_6758, DM39_6759), as in step 6 of module M00004.
12) D-Ribose 5-phosphate <=> D-Ribulose 5-phosphate. Reaction R01056 (rpiA), as in step 5 of module M00004.
13) From the product of step 11: D-Xylulose 5-phosphate <=> D-Ribulose 5-phosphate. Reaction R01529 (rpe), as in step 4 of module M00004.
14) D-Ribulose 5-phosphate <=> D-Ribulose 1,5-bisphosphate. Reaction R01523. No gene is listed for this step.

[Reductive citrate cycle (Arnon-Buchanan cycle) (module M00173, partly present)]
1) Acetyl-CoA <=> Pyruvate. Reaction R01196 or R10866. No gene is listed for this step.
2) Pyruvate <=> Phosphoenolpyruvate. ATP + Pyruvate + H2O <=> AMP + Phosphoenolpyruvate + Orthophosphate (R00199, EC 2.7.9.2). Catalysed by pyruvate, water dikinase: ppsA (DM39_2065).
3) Phosphoenolpyruvate <=> Oxaloacetate. Orthophosphate + Oxaloacetate <=> H2O + Phosphoenolpyruvate + CO2 (R00345, EC 4.1.1.31). Catalysed by phosphoenolpyruvate carboxylase: DM39_2511.
Alternative to steps 2-3: Pyruvate <=> Oxaloacetate. ATP + Pyruvate + HCO3- <=> ADP + Orthophosphate + Oxaloacetate (R00344, EC 6.4.1.1). Catalysed by pyruvate carboxylase: pyc (DM39_6434).
4) Oxaloacetate <=> (S)-Malate. Reaction R00342 (mdh), as in step 8 of module M00982.
5) (S)-Malate <=> Fumarate. Reaction R01082 (DM39_2288, fumC), as in step 7 of module M00982.
6) Fumarate <=> Succinate. Reaction R02164 (sdhA, DM39_3986, DM39_7069, sdhC, sdhD), as in step 6 of module M00982.
7) Succinate <=> Succinyl-CoA. ATP + Succinate + CoA <=> ADP + Orthophosphate + Succinyl-CoA (R00405, EC 6.2.1.5). Catalysed by succinyl-CoA synthetase alpha subunit: sucD (DM39_2735); succinyl-CoA synthetase beta subunit: sucC (DM39_2736).
8) Succinyl-CoA <=> 2-Oxoglutarate. Reaction R01197. No gene is listed for this step.
9) 2-Oxoglutarate <=> Isocitrate. Isocitrate + NADP+ <=> 2-Oxoglutarate + CO2 + NADPH + H+ (R00267, EC 1.1.1.42). Catalysed by isocitrate dehydrogenase: DM39_2610, icd (DM39_2611).
10) Isocitrate <=> cis-Aconitate. Isocitrate <=> cis-Aconitate + H2O (R01900, EC 4.2.1.3). Catalysed by aconitate hydratase: acnA; aconitate hydratase 2 / 2-methylisocitrate dehydratase: acnB.
11) cis-Aconitate <=> Citrate. Citrate <=> cis-Aconitate + H2O (R01325, EC 4.2.1.3). Catalysed by aconitate hydratase: acnA; aconitate hydratase 2 / 2-methylisocitrate dehydratase: acnB.
12) Citrate <=> (3S)-Citryl-CoA. Reaction R01322. No gene is listed for this step.
13) (3S)-Citryl-CoA <=> Oxaloacetate + Acetyl-CoA. Reaction R00354. No gene is listed for this step.

[Phenylacetate degradation, phenylaxetate => acetyl-CoA/succinyl-CoA (module M00878, partly present)]
1) Phenylacetic acid <=> Phenylacetyl-CoA. ATP + Phenylacetic acid + CoA <=> AMP + Diphosphate + Phenylacetyl-CoA (R02539, EC 6.2.1.30). Catalysed by phenylacetate-CoA ligase: paaF (DM39_348), paaF (DM39_6118).
2) Phenylacetyl-CoA <=> 2-(1,2-Epoxy-1,2-dihydrophenyl)acetyl-CoA. Phenylacetyl-CoA + Oxygen + NADPH + H+ <=> 2-(1,2-Epoxy-1,2-dihydrophenyl)acetyl-CoA + H2O + NADP+ (R09838, EC 1.14.13.149). Catalysed by ring-1,2-phenylacetyl-CoA epoxidase subunit PaaA: DM39_135; ring-1,2-phenylacetyl-CoA epoxidase subunit PaaB: DM39_134; ring-1,2-phenylacetyl-CoA epoxidase subunit PaaC: DM39_133; ring-1,2-phenylacetyl-CoA epoxidase subunit PaaD: paaJ (DM39_132); ring-1,2-phenylacetyl-CoA epoxidase subunit PaaE: DM39_131.
3) 2-(1,2-Epoxy-1,2-dihydrophenyl)acetyl-CoA <=> 2-Oxepin-2(3H)-ylideneacetyl-CoA (R09837, EC 5.3.3.18). Catalysed by 2-(1,2-epoxy-1,2-dihydrophenyl)acetyl-CoA isomerase: paaB (DM39_350), DM39_3817, DM39_4158.
4) 2-Oxepin-2(3H)-ylideneacetyl-CoA <=> 3-Oxo-5,6-dehydrosuberyl-CoA semialdehyde. Reaction R09836. No gene is listed for this step.
5) 3-Oxo-5,6-dehydrosuberyl-CoA semialdehyde <=> 3-Oxo-5,6-dehydrosuberyl-CoA. Reaction R09820. No gene is listed for this step.
6) 3-Oxo-5,6-dehydrosuberyl-CoA <=> 5-Carboxy-2-pentenoyl-CoA. 3-Oxo-5,6-dehydrosuberyl-CoA + CoA <=> 5-Carboxy-2-pentenoyl-CoA + Acetyl-CoA (R09839, EC 2.3.1.223). Catalysed by 2-(1,2-epoxy-1,2-dihydrophenyl)acetyl-CoA isomerase: paaB, DM39_3817, DM39_4158.
7) 5-Carboxy-2-pentenoyl-CoA <=> (3S)-3-Hydroxyadipyl-CoA. 5-Carboxy-2-pentenoyl-CoA + H2O <=> (3S)-3-Hydroxyadipyl-CoA (R06942, EC 4.2.1.17). Catalysed by enoyl-CoA hydratase: DM39_353.
8) (3S)-3-Hydroxyadipyl-CoA <=> 3-Oxoadipyl-CoA. (3S)-3-Hydroxyadipyl-CoA + NAD+ <=> 3-Oxoadipyl-CoA + NADH + H+ (R06941, EC 1.1.1.157). Catalysed by 3-hydroxybutyryl-CoA dehydrogenase: DM39_4159, DM39_4501, DM39_6117, DM39_6906.
9) 3-Oxoadipyl-CoA <=> Succinyl-CoA. Succinyl-CoA + Acetyl-CoA <=> CoA + 3-Oxoadipyl-CoA (R00829, EC 2.3.1.16, 2.3.1.174). Catalysed by acetyl-CoA acyltransferase: DM39_2810; 3-oxoadipyl-CoA thiolase: pcaF (DM39_351), pcaF (DM39_5269).
